Rectum.out.p_ctg.gfa.seq.fa.len.circular.fa.047 (ParkinsonLab/ChickenGIT_modeling), a genome-scale metabolic model of an organism or community that the file does not name: subsystems with one or two reactions (part 1 of 2)

1. diphosphate phosphohydrolase, EC 3.6.1.1
   H2O + PPi => 2 Phosphate + H+  (cytosol)
   Genes: Rectum_out_p_ctg_gfa_seq_fa_len_circular_1278116_1278841
2. Triphosphate phosphohydrolase, EC 3.6.1.1
   H2O + Triphosphate => PPi + Phosphate + H+  (cytosol)
   Genes: Rectum_out_p_ctg_gfa_seq_fa_len_circular_1278116_1278841
Subsystem: (aminomethyl)phosphonate degradation

1. diphosphate phosphohydrolase, EC 3.6.1.1
   H2O + PPi => 2 Phosphate + H+  (cytosol)
   Genes: Rectum_out_p_ctg_gfa_seq_fa_len_circular_1278116_1278841
2. Triphosphate phosphohydrolase, EC 3.6.1.1
   H2O + Triphosphate => PPi + Phosphate + H+  (cytosol)
   Genes: Rectum_out_p_ctg_gfa_seq_fa_len_circular_1278116_1278841
Subsystem: glyphosate degradation III

1. ATP phosphohydrolase (protein-secreting), EC 7.6.2.2, 3.6.3.44
   H2O + ATP => Phosphate + H+ + ADP  (cytosol)
   Genes: Rectum_out_p_ctg_gfa_seq_fa_len_circular_396977_398554 or Rectum_out_p_ctg_gfa_seq_fa_len_circular_398592_400361
Subsystem: PWY2B4Q-9

1. ATP phosphohydrolase (protein-secreting), EC 7.6.2.2, 3.6.3.44
   H2O + ATP => Phosphate + H+ + ADP  (cytosol)
   Genes: Rectum_out_p_ctg_gfa_seq_fa_len_circular_396977_398554 or Rectum_out_p_ctg_gfa_seq_fa_len_circular_398592_400361
2. ATP phosphohydrolase (ferric-ion-transporting), EC 3.6.3.30, 7.2.2.e
   H2O [cytosol] + ATP [cytosol] + fe3 [extracellular space] => Phosphate [cytosol] + H+ [cytosol] + ADP [cytosol] + fe3 [cytosol]
   Genes: Rectum_out_p_ctg_gfa_seq_fa_len_circular_1022779_1020626 or Rectum_out_p_ctg_gfa_seq_fa_len_circular_398580_400361
Subsystem: arsenate detoxification III (mycothiol)

1. ATP phosphohydrolase (protein-secreting), EC 7.6.2.2, 3.6.3.44
   H2O + ATP => Phosphate + H+ + ADP  (cytosol)
   Genes: Rectum_out_p_ctg_gfa_seq_fa_len_circular_396977_398554 or Rectum_out_p_ctg_gfa_seq_fa_len_circular_398592_400361
Subsystem: pyrimidine deoxyribonucleotides de novo biosynthesis III

1. ATP phosphohydrolase (protein-secreting), EC 7.6.2.2, 3.6.3.44
   H2O + ATP => Phosphate + H+ + ADP  (cytosol)
   Genes: Rectum_out_p_ctg_gfa_seq_fa_len_circular_396977_398554 or Rectum_out_p_ctg_gfa_seq_fa_len_circular_398592_400361
2. xenobiotic-transporting ATPase, EC 7.6.2.2, 3.6.3.44
   H2O [cytosol] + ATP [cytosol] + Puromycin [cytosol] => Phosphate [cytosol] + H+ [cytosol] + ADP [cytosol] + Puromycin [extracellular space]
   Genes: Rectum_out_p_ctg_gfa_seq_fa_len_circular_396977_398554 or Rectum_out_p_ctg_gfa_seq_fa_len_circular_398592_400361
Subsystem: oleandomycin activation/inactivation

1. ATP phosphohydrolase (protein-secreting), EC 7.6.2.2, 3.6.3.44
   H2O + ATP => Phosphate + H+ + ADP  (cytosol)
   Genes: Rectum_out_p_ctg_gfa_seq_fa_len_circular_396977_398554 or Rectum_out_p_ctg_gfa_seq_fa_len_circular_398592_400361
Subsystem: UTP and CTP dephosphorylation II

1. ATP phosphohydrolase (protein-secreting), EC 7.6.2.2, 3.6.3.44
   H2O + ATP => Phosphate + H+ + ADP  (cytosol)
   Genes: Rectum_out_p_ctg_gfa_seq_fa_len_circular_396977_398554 or Rectum_out_p_ctg_gfa_seq_fa_len_circular_398592_400361
Subsystem: UTP and CTP dephosphorylation I

1. ATP phosphohydrolase (protein-secreting), EC 7.6.2.2, 3.6.3.44
   H2O + ATP => Phosphate + H+ + ADP  (cytosol)
   Genes: Rectum_out_p_ctg_gfa_seq_fa_len_circular_396977_398554 or Rectum_out_p_ctg_gfa_seq_fa_len_circular_398592_400361
2. UDP-N-acetyl-D-glucosamine:undecaprenyl-phosphate N-acetyl-D-glucosamine phosphotransferase, EC 2.7.8.33
   UDP-N-acetylglucosamine + Undecaprenylphosphate <=> UMP + Undecaprenyl diphospho N-acetyl-glucosamine  (cytosol)
   Genes: Rectum_out_p_ctg_gfa_seq_fa_len_circular_1348999_1349829
Subsystem: poly(ribitol phosphate) wall teichoic acid biosynthesis I (B. subtilis)

1. ATP phosphohydrolase (protein-secreting), EC 7.6.2.2, 3.6.3.44
   H2O + ATP => Phosphate + H+ + ADP  (cytosol)
   Genes: Rectum_out_p_ctg_gfa_seq_fa_len_circular_396977_398554 or Rectum_out_p_ctg_gfa_seq_fa_len_circular_398592_400361
2. UDP-N-acetyl-D-glucosamine:undecaprenyl-phosphate N-acetyl-D-glucosamine phosphotransferase, EC 2.7.8.33
   UDP-N-acetylglucosamine + Undecaprenylphosphate <=> UMP + Undecaprenyl diphospho N-acetyl-glucosamine  (cytosol)
   Genes: Rectum_out_p_ctg_gfa_seq_fa_len_circular_1348999_1349829
Subsystem: poly(ribitol phosphate) wall teichoic acid biosynthesis II (S. aureus)

1. ATP phosphohydrolase (protein-secreting), EC 7.6.2.2, 3.6.3.44
   H2O + ATP => Phosphate + H+ + ADP  (cytosol)
   Genes: Rectum_out_p_ctg_gfa_seq_fa_len_circular_396977_398554 or Rectum_out_p_ctg_gfa_seq_fa_len_circular_398592_400361
2. UDP-N-acetyl-D-glucosamine:undecaprenyl-phosphate N-acetyl-D-glucosamine phosphotransferase, EC 2.7.8.33
   UDP-N-acetylglucosamine + Undecaprenylphosphate <=> UMP + Undecaprenyl diphospho N-acetyl-glucosamine  (cytosol)
   Genes: Rectum_out_p_ctg_gfa_seq_fa_len_circular_1348999_1349829
Subsystem: poly(3-O-beta-D-glucopyranosyl-N-acetylgalactosamine 1-phosphate) wall teichoic acid biosynthesis

1. ATP phosphohydrolase (protein-secreting), EC 7.6.2.2, 3.6.3.44
   H2O + ATP => Phosphate + H+ + ADP  (cytosol)
   Genes: Rectum_out_p_ctg_gfa_seq_fa_len_circular_396977_398554 or Rectum_out_p_ctg_gfa_seq_fa_len_circular_398592_400361
Subsystem: ATP biosynthesis

1. ATP phosphohydrolase (protein-secreting), EC 7.6.2.2, 3.6.3.44
   H2O + ATP => Phosphate + H+ + ADP  (cytosol)
   Genes: Rectum_out_p_ctg_gfa_seq_fa_len_circular_396977_398554 or Rectum_out_p_ctg_gfa_seq_fa_len_circular_398592_400361
2. ATP phosphohydrolase (ferric-ion-transporting), EC 3.6.3.30, 7.2.2.e
   H2O [cytosol] + ATP [cytosol] + fe3 [extracellular space] => Phosphate [cytosol] + H+ [cytosol] + ADP [cytosol] + fe3 [cytosol]
   Genes: Rectum_out_p_ctg_gfa_seq_fa_len_circular_1022779_1020626 or Rectum_out_p_ctg_gfa_seq_fa_len_circular_398580_400361
Subsystem: arsenate detoxification II

1. ATP phosphohydrolase (protein-secreting), EC 7.6.2.2, 3.6.3.44
   H2O + ATP => Phosphate + H+ + ADP  (cytosol)
   Genes: Rectum_out_p_ctg_gfa_seq_fa_len_circular_396977_398554 or Rectum_out_p_ctg_gfa_seq_fa_len_circular_398592_400361
2. ABC-type manganese permease complex, EC 3.6.3.35, 3.A.1.15.-, 7.2.2.c
   H2O [cytosol] + ATP [cytosol] + Mn2+ [extracellular space] => Phosphate [cytosol] + H+ [cytosol] + ADP [cytosol] + Mn2+ [cytosol]
   Genes: Rectum_out_p_ctg_gfa_seq_fa_len_circular_1439529_1442093 or Rectum_out_p_ctg_gfa_seq_fa_len_circular_611103_608536
Subsystem: molybdenum cofactor biosynthesis

1. ATP phosphohydrolase (protein-secreting), EC 7.6.2.2, 3.6.3.44
   H2O + ATP => Phosphate + H+ + ADP  (cytosol)
   Genes: Rectum_out_p_ctg_gfa_seq_fa_len_circular_396977_398554 or Rectum_out_p_ctg_gfa_seq_fa_len_circular_398592_400361
2. ATP phosphohydrolase (ferric-ion-transporting), EC 3.6.3.30, 7.2.2.e
   H2O [cytosol] + ATP [cytosol] + fe3 [extracellular space] => Phosphate [cytosol] + H+ [cytosol] + ADP [cytosol] + fe3 [cytosol]
   Genes: Rectum_out_p_ctg_gfa_seq_fa_len_circular_1022779_1020626 or Rectum_out_p_ctg_gfa_seq_fa_len_circular_398580_400361
Subsystem: roxarsone degradation I

1. ATP phosphohydrolase (protein-secreting), EC 7.6.2.2, 3.6.3.44
   H2O + ATP => Phosphate + H+ + ADP  (cytosol)
   Genes: Rectum_out_p_ctg_gfa_seq_fa_len_circular_396977_398554 or Rectum_out_p_ctg_gfa_seq_fa_len_circular_398592_400361
Subsystem: PWY-8421

1. ATP phosphohydrolase (protein-secreting), EC 7.6.2.2, 3.6.3.44
   H2O + ATP => Phosphate + H+ + ADP  (cytosol)
   Genes: Rectum_out_p_ctg_gfa_seq_fa_len_circular_396977_398554 or Rectum_out_p_ctg_gfa_seq_fa_len_circular_398592_400361
Subsystem: PWY-8422

1. ATP phosphohydrolase (protein-secreting), EC 7.6.2.2, 3.6.3.44
   H2O + ATP => Phosphate + H+ + ADP  (cytosol)
   Genes: Rectum_out_p_ctg_gfa_seq_fa_len_circular_396977_398554 or Rectum_out_p_ctg_gfa_seq_fa_len_circular_398592_400361
Subsystem: PWY-8423

1. ATP phosphohydrolase (protein-secreting), EC 7.6.2.2, 3.6.3.44
   H2O + ATP => Phosphate + H+ + ADP  (cytosol)
   Genes: Rectum_out_p_ctg_gfa_seq_fa_len_circular_396977_398554 or Rectum_out_p_ctg_gfa_seq_fa_len_circular_398592_400361
2. phosphate-transporting ATPase, EC 3.6.3.27, 3.A.1.7.-, 7.3.2.1
   H2O [cytosol] + ATP [cytosol] + Phosphate [extracellular space] => 2 Phosphate [cytosol] + H+ [cytosol] + ADP [cytosol]
   Genes: Rectum_out_p_ctg_gfa_seq_fa_len_circular_1115353_1114334
Subsystem: PI-ABC-TRANS

1. ATP phosphohydrolase (protein-secreting), EC 7.6.2.2, 3.6.3.44
   H2O + ATP => Phosphate + H+ + ADP  (cytosol)
   Genes: Rectum_out_p_ctg_gfa_seq_fa_len_circular_396977_398554 or Rectum_out_p_ctg_gfa_seq_fa_len_circular_398592_400361
Subsystem: EXC-STARCH-N27

1. ATP phosphohydrolase (protein-secreting), EC 7.6.2.2, 3.6.3.44
   H2O + ATP => Phosphate + H+ + ADP  (cytosol)
   Genes: Rectum_out_p_ctg_gfa_seq_fa_len_circular_396977_398554 or Rectum_out_p_ctg_gfa_seq_fa_len_circular_398592_400361
Subsystem: NA-F0F1ATPSYN

1. ATP:L-methionine S-adenosyltransferase, EC 2.5.1.6, 2.4.2.13
   H2O + ATP + L-Methionine => PPi + Phosphate + H+ + S-Adenosyl-L-methionine  (cytosol)
   Genes: Rectum_out_p_ctg_gfa_seq_fa_len_circular_320846_321865
2. ATP:L-selenomethione S-adenosyltransferase, EC 2.5.1.6, 2.4.2.13
   H2O + ATP + Selenomethionine => PPi + Phosphate + H+ + Se-Adenosylselenomethionine  (cytosol)
   Genes: Rectum_out_p_ctg_gfa_seq_fa_len_circular_320846_321865
Subsystem: L-methionine degradation I (to L-homocysteine)

1. ATP:L-methionine S-adenosyltransferase, EC 2.5.1.6, 2.4.2.13
   H2O + ATP + L-Methionine => PPi + Phosphate + H+ + S-Adenosyl-L-methionine  (cytosol)
   Genes: Rectum_out_p_ctg_gfa_seq_fa_len_circular_320846_321865
2. ATP:L-selenomethione S-adenosyltransferase, EC 2.5.1.6, 2.4.2.13
   H2O + ATP + Selenomethionine => PPi + Phosphate + H+ + Se-Adenosylselenomethionine  (cytosol)
   Genes: Rectum_out_p_ctg_gfa_seq_fa_len_circular_320846_321865
Subsystem: S-adenosyl-L-methionine cycle II

1. ATP:L-methionine S-adenosyltransferase, EC 2.5.1.6, 2.4.2.13
   H2O + ATP + L-Methionine => PPi + Phosphate + H+ + S-Adenosyl-L-methionine  (cytosol)
   Genes: Rectum_out_p_ctg_gfa_seq_fa_len_circular_320846_321865
2. ATP:L-selenomethione S-adenosyltransferase, EC 2.5.1.6, 2.4.2.13
   H2O + ATP + Selenomethionine => PPi + Phosphate + H+ + Se-Adenosylselenomethionine  (cytosol)
   Genes: Rectum_out_p_ctg_gfa_seq_fa_len_circular_320846_321865
Subsystem: S-adenosyl-L-methionine salvage I

1. ATP:L-methionine S-adenosyltransferase, EC 2.5.1.6, 2.4.2.13
   H2O + ATP + L-Methionine => PPi + Phosphate + H+ + S-Adenosyl-L-methionine  (cytosol)
   Genes: Rectum_out_p_ctg_gfa_seq_fa_len_circular_320846_321865
2. ATP:L-selenomethione S-adenosyltransferase, EC 2.5.1.6, 2.4.2.13
   H2O + ATP + Selenomethionine => PPi + Phosphate + H+ + Se-Adenosylselenomethionine  (cytosol)
   Genes: Rectum_out_p_ctg_gfa_seq_fa_len_circular_320846_321865
Subsystem: S-adenosyl-L-methionine biosynthesis

1. ATP:L-methionine S-adenosyltransferase, EC 2.5.1.6, 2.4.2.13
   H2O + ATP + L-Methionine => PPi + Phosphate + H+ + S-Adenosyl-L-methionine  (cytosol)
   Genes: Rectum_out_p_ctg_gfa_seq_fa_len_circular_320846_321865
2. ATP:L-selenomethione S-adenosyltransferase, EC 2.5.1.6, 2.4.2.13
   H2O + ATP + Selenomethionine => PPi + Phosphate + H+ + Se-Adenosylselenomethionine  (cytosol)
   Genes: Rectum_out_p_ctg_gfa_seq_fa_len_circular_320846_321865
Subsystem: PWY-6151-GS

1. Adenosine 3',5'-bisphosphate 3'-phosphohydrolase, EC 3.1.3.7
   H2O + Adenosine 3-5-bisphosphate => Phosphate + AMP  (cytosol)
   Genes: Rectum_out_p_ctg_gfa_seq_fa_len_circular_1092313_1091435
2. 3'-Phospho-5'-adenylyl sulfate 3'-phosphohydrolase, EC 3.1.3.7
   H2O + 3-phosphoadenylylsulfate => Phosphate + APS  (cytosol)
   Genes: Rectum_out_p_ctg_gfa_seq_fa_len_circular_1092313_1091435
Subsystem: SO4ASSIM-PWY2

1. Pyruvaldehyde:NAD+ oxidoreductase, EC 1.2.1.22
   H2O + NAD + 2-Oxopropanal => 2 H+ + Pyruvate + NADH  (cytosol)
   Genes: Rectum_out_p_ctg_gfa_seq_fa_len_circular_1582658_1584088
2. (S)-lactaldehyde:NAD+ oxidoreductase, EC 1.2.1.21
   H2O + NAD + L-Lactaldehyde => 2 H+ + NADH + L-Lactate  (cytosol)
   Genes: Rectum_out_p_ctg_gfa_seq_fa_len_circular_1582658_1584088
Subsystem: L-lactaldehyde degradation (aerobic)

1. Pyruvaldehyde:NAD+ oxidoreductase, EC 1.2.1.22
   H2O + NAD + 2-Oxopropanal => 2 H+ + Pyruvate + NADH  (cytosol)
   Genes: Rectum_out_p_ctg_gfa_seq_fa_len_circular_1582658_1584088
2. (S)-lactaldehyde:NAD+ oxidoreductase, EC 1.2.1.21
   H2O + NAD + L-Lactaldehyde => 2 H+ + NADH + L-Lactate  (cytosol)
   Genes: Rectum_out_p_ctg_gfa_seq_fa_len_circular_1582658_1584088
Subsystem: lactate biosynthesis (archaea)

1. Pyruvaldehyde:NAD+ oxidoreductase, EC 1.2.1.22
   H2O + NAD + 2-Oxopropanal => 2 H+ + Pyruvate + NADH  (cytosol)
   Genes: Rectum_out_p_ctg_gfa_seq_fa_len_circular_1582658_1584088
Subsystem: methylglyoxal degradation VII

1. Pyruvaldehyde:NAD+ oxidoreductase, EC 1.2.1.22
   H2O + NAD + 2-Oxopropanal => 2 H+ + Pyruvate + NADH  (cytosol)
   Genes: Rectum_out_p_ctg_gfa_seq_fa_len_circular_1582658_1584088
2. (S)-lactaldehyde:NAD+ oxidoreductase, EC 1.2.1.21
   H2O + NAD + L-Lactaldehyde => 2 H+ + NADH + L-Lactate  (cytosol)
   Genes: Rectum_out_p_ctg_gfa_seq_fa_len_circular_1582658_1584088
Subsystem: L-rhamnose degradation II

1. L-Glutamine amidohydrolase, EC 3.5.1.38, 3.5.1.2
   H2O + L-Glutamine => NH3 + L-Glutamate  (cytosol)
2. D-Glutamine amidohydrolase, EC 3.5.1.38, 3.5.1.2
   H2O + D-Glutamine => NH3 + D-Glutamate  (cytosol)
Subsystem: ammonia assimilation cycle III

1. L-Glutamine amidohydrolase, EC 3.5.1.38, 3.5.1.2
   H2O + L-Glutamine => NH3 + L-Glutamate  (cytosol)
2. D-Glutamine amidohydrolase, EC 3.5.1.38, 3.5.1.2
   H2O + D-Glutamine => NH3 + D-Glutamate  (cytosol)
Subsystem: L-glutamine degradation I

1. L-Glutamine amidohydrolase, EC 3.5.1.38, 3.5.1.2
   H2O + L-Glutamine => NH3 + L-Glutamate  (cytosol)
2. D-Glutamine amidohydrolase, EC 3.5.1.38, 3.5.1.2
   H2O + D-Glutamine => NH3 + D-Glutamate  (cytosol)
Subsystem: L-glutamate biosynthesis I

1. 2,5-dioxopentanoate:NADP+ 5-oxidoreductase, EC 1.2.1.26
   H2O + NADP + 2,5-Dioxopentanoate <=> 2 H+ + NADPH + 2-Oxoglutarate  (cytosol)
   Genes: Rectum_out_p_ctg_gfa_seq_fa_len_circular_1582658_1584088
2. trans-4-Hydroxy-L-proline 2-epimerase, EC 5.1.1.8
   trans-4-Hydroxy-L-proline <=> cis-4-Hydroxy-D-proline  (cytosol)
   Genes: Rectum_out_p_ctg_gfa_seq_fa_len_circular_708079_707123
Subsystem: trans-4-hydroxy-L-proline degradation II

1. 2,5-dioxopentanoate:NADP+ 5-oxidoreductase, EC 1.2.1.26
   H2O + NADP + 2,5-Dioxopentanoate <=> 2 H+ + NADPH + 2-Oxoglutarate  (cytosol)
   Genes: Rectum_out_p_ctg_gfa_seq_fa_len_circular_1582658_1584088
Subsystem: L-arabinose degradation III

1. 2,5-dioxopentanoate:NADP+ 5-oxidoreductase, EC 1.2.1.26
   H2O + NADP + 2,5-Dioxopentanoate <=> 2 H+ + NADPH + 2-Oxoglutarate  (cytosol)
   Genes: Rectum_out_p_ctg_gfa_seq_fa_len_circular_1582658_1584088
Subsystem: D-galacturonate degradation II

1. 2,5-dioxopentanoate:NADP+ 5-oxidoreductase, EC 1.2.1.26
   H2O + NADP + 2,5-Dioxopentanoate <=> 2 H+ + NADPH + 2-Oxoglutarate  (cytosol)
   Genes: Rectum_out_p_ctg_gfa_seq_fa_len_circular_1582658_1584088
Subsystem: D-galactarate degradation II

1. 2,5-dioxopentanoate:NADP+ 5-oxidoreductase, EC 1.2.1.26
   H2O + NADP + 2,5-Dioxopentanoate <=> 2 H+ + NADPH + 2-Oxoglutarate  (cytosol)
   Genes: Rectum_out_p_ctg_gfa_seq_fa_len_circular_1582658_1584088
Subsystem: D-glucarate degradation II

1. 2,5-dioxopentanoate:NADP+ 5-oxidoreductase, EC 1.2.1.26
   H2O + NADP + 2,5-Dioxopentanoate <=> 2 H+ + NADPH + 2-Oxoglutarate  (cytosol)
   Genes: Rectum_out_p_ctg_gfa_seq_fa_len_circular_1582658_1584088
Subsystem: D-glucuronate degradation II

1. 2,5-dioxopentanoate:NADP+ 5-oxidoreductase, EC 1.2.1.26
   H2O + NADP + 2,5-Dioxopentanoate <=> 2 H+ + NADPH + 2-Oxoglutarate  (cytosol)
   Genes: Rectum_out_p_ctg_gfa_seq_fa_len_circular_1582658_1584088
Subsystem: L-lyxonate degradation

1. 2,5-dioxopentanoate:NADP+ 5-oxidoreductase, EC 1.2.1.26
   H2O + NADP + 2,5-Dioxopentanoate <=> 2 H+ + NADPH + 2-Oxoglutarate  (cytosol)
   Genes: Rectum_out_p_ctg_gfa_seq_fa_len_circular_1582658_1584088
Subsystem: D-xylose degradation V

1. oxalate:oxygen oxidoreductase, EC 1.2.3.4
   2 H+ + O2 + Oxalate => 2 CO2 + H2O2  (cytosol)
   Genes: Rectum_out_p_ctg_gfa_seq_fa_len_circular_734859_733138
Subsystem: oxalate degradation IV

1. UTP:alpha-D-glucose-1-phosphate uridylyltransferase, EC 2.7.7.64, 2.7.7.9
   UTP + Glucose-1-phosphate <=> PPi + UDP-glucose  (cytosol)
   Genes: Rectum_out_p_ctg_gfa_seq_fa_len_circular_1517021_1517806
Subsystem: type I lipoteichoic acid biosynthesis (S. aureus)

1. ATP:acetate phosphotransferase, EC 2.7.2.1
   ATP + Acetate <=> ADP + Acetylphosphate  (cytosol)
   Genes: Rectum_out_p_ctg_gfa_seq_fa_len_circular_1093620_1092454
Subsystem: L-lysine fermentation to acetate and butanoate

1. ATP:acetate phosphotransferase, EC 2.7.2.1
   ATP + Acetate <=> ADP + Acetylphosphate  (cytosol)
   Genes: Rectum_out_p_ctg_gfa_seq_fa_len_circular_1093620_1092454
Subsystem: purine nucleobases degradation I (anaerobic)

1. ATP:acetate phosphotransferase, EC 2.7.2.1
   ATP + Acetate <=> ADP + Acetylphosphate  (cytosol)
   Genes: Rectum_out_p_ctg_gfa_seq_fa_len_circular_1093620_1092454
Subsystem: gallate degradation III (anaerobic)

1. ATP:acetate phosphotransferase, EC 2.7.2.1
   ATP + Acetate <=> ADP + Acetylphosphate  (cytosol)
   Genes: Rectum_out_p_ctg_gfa_seq_fa_len_circular_1093620_1092454
Subsystem: acetate and ATP formation from acetyl-CoA I

1. ATP:acetate phosphotransferase, EC 2.7.2.1
   ATP + Acetate <=> ADP + Acetylphosphate  (cytosol)
   Genes: Rectum_out_p_ctg_gfa_seq_fa_len_circular_1093620_1092454
Subsystem: pyruvate fermentation to acetate II

1. ATP:acetate phosphotransferase, EC 2.7.2.1
   ATP + Acetate <=> ADP + Acetylphosphate  (cytosol)
   Genes: Rectum_out_p_ctg_gfa_seq_fa_len_circular_1093620_1092454
2. pyruvate ferredoxin oxidoreductase, EC 1.2.7.1
   H+ + CO2 + Acetyl-CoA + 2 Reducedferredoxin <=> Pyruvate + CoA + 2 Oxidizedferredoxin  (cytosol)
Subsystem: purine nucleobases degradation II (anaerobic)

1. ATP:acetate phosphotransferase, EC 2.7.2.1
   ATP + Acetate <=> ADP + Acetylphosphate  (cytosol)
   Genes: Rectum_out_p_ctg_gfa_seq_fa_len_circular_1093620_1092454
Subsystem: glycine degradation (Stickland reaction)

1. ATP:acetate phosphotransferase, EC 2.7.2.1
   ATP + Acetate <=> ADP + Acetylphosphate  (cytosol)
   Genes: Rectum_out_p_ctg_gfa_seq_fa_len_circular_1093620_1092454
2. pyruvate ferredoxin oxidoreductase, EC 1.2.7.1
   H+ + CO2 + Acetyl-CoA + 2 Reducedferredoxin <=> Pyruvate + CoA + 2 Oxidizedferredoxin  (cytosol)
Subsystem: lactate fermentation to acetate, CO2 and hydrogen (Desulfovibrionales)

1. L-Alanine:glyoxylate aminotransferase, EC 2.6.1.44
   L-Alanine + Glyoxalate => Pyruvate + Glycine  (cytosol)
   Genes: Rectum_out_p_ctg_gfa_seq_fa_len_circular_358379_359497
Subsystem: glycine biosynthesis III

1. alanine racemase, EC 5.1.1.10, 5.1.1.1
   L-Alanine <=> D-Alanine  (cytosol)
   Genes: Rectum_out_p_ctg_gfa_seq_fa_len_circular_878421_877339
Subsystem: L-alanine degradation I

1. alanine racemase, EC 5.1.1.10, 5.1.1.1
   L-Alanine <=> D-Alanine  (cytosol)
   Genes: Rectum_out_p_ctg_gfa_seq_fa_len_circular_878421_877339
Subsystem: ansatrienin biosynthesis

1. alanine racemase, EC 5.1.1.10, 5.1.1.1
   L-Alanine <=> D-Alanine  (cytosol)
   Genes: Rectum_out_p_ctg_gfa_seq_fa_len_circular_878421_877339
Subsystem: PWY-8072

1. UDP-N-acetyl-D-glucosamine 4-epimerase, EC 5.1.3.7
   UDP-N-acetylglucosamine <=> UDP-N-acetyl-D-galactosamine  (cytosol)
   Genes: Rectum_out_p_ctg_gfa_seq_fa_len_circular_471947_470955
Subsystem: UDP-N-acetyl-D-galactosamine biosynthesis I

1. UDP-N-acetyl-D-glucosamine 4-epimerase, EC 5.1.3.7
   UDP-N-acetylglucosamine <=> UDP-N-acetyl-D-galactosamine  (cytosol)
   Genes: Rectum_out_p_ctg_gfa_seq_fa_len_circular_471947_470955
Subsystem: teichuronic acid biosynthesis (B. subtilis 168)

1. L-Arginine iminohydrolase, EC 3.5.3.6
   H2O + L-Arginine => NH3 + Citrulline  (cytosol)
   Genes: Rectum_out_p_ctg_gfa_seq_fa_len_circular_123924_125153
2. Carbamoyl-phosphate:L-ornithine carbamoyltransferase, EC 2.1.3.3
   Carbamoylphosphate + Ornithine => Phosphate + H+ + Citrulline  (cytosol)
   Genes: Rectum_out_p_ctg_gfa_seq_fa_len_circular_125161_126144
Subsystem: L-ornithine degradation II (Stickland reaction)

1. L-Arginine iminohydrolase, EC 3.5.3.6
   H2O + L-Arginine => NH3 + Citrulline  (cytosol)
   Genes: Rectum_out_p_ctg_gfa_seq_fa_len_circular_123924_125153
2. Carbamoyl-phosphate:L-ornithine carbamoyltransferase, EC 2.1.3.3
   Carbamoylphosphate + Ornithine => Phosphate + H+ + Citrulline  (cytosol)
   Genes: Rectum_out_p_ctg_gfa_seq_fa_len_circular_125161_126144
Subsystem: PWY-8187

1. L-Arginine iminohydrolase, EC 3.5.3.6
   H2O + L-Arginine => NH3 + Citrulline  (cytosol)
   Genes: Rectum_out_p_ctg_gfa_seq_fa_len_circular_123924_125153
Subsystem: PWY4

1. (S)-Lactate:NAD+ oxidoreductase, EC 1.1.1.27
   NAD + L-Lactate <=> H+ + Pyruvate + NADH  (cytosol)
   Genes: Rectum_out_p_ctg_gfa_seq_fa_len_circular_529132_528251
2. 3-Mercaptolactate:NAD+ oxidoreductase, EC 1.1.1.27
   NAD + 3-Mercaptolactate <=> H+ + NADH + Mercaptopyruvate  (cytosol)
   Genes: Rectum_out_p_ctg_gfa_seq_fa_len_circular_529132_528251
Subsystem: pyruvate fermentation to lactate

1. (S)-Lactate:NAD+ oxidoreductase, EC 1.1.1.27
   NAD + L-Lactate <=> H+ + Pyruvate + NADH  (cytosol)
   Genes: Rectum_out_p_ctg_gfa_seq_fa_len_circular_529132_528251
2. 3-Mercaptolactate:NAD+ oxidoreductase, EC 1.1.1.27
   NAD + 3-Mercaptolactate <=> H+ + NADH + Mercaptopyruvate  (cytosol)
   Genes: Rectum_out_p_ctg_gfa_seq_fa_len_circular_529132_528251
Subsystem: PWY-8086-GS

1. Acetaldehyde:NADP+ oxidoreductase, EC 1.2.1.5
   H2O + NADP + Acetaldehyde => 2 H+ + Acetate + NADPH  (cytosol)
   Genes: Rectum_out_p_ctg_gfa_seq_fa_len_circular_1582658_1584088
2. 6-Oxohexanoate:NADP oxidoreductase, EC 1.2.1.63
   H2O + NADP + 6-Oxohexanoate <=> 2 H+ + NADPH + Adipate  (cytosol)
   Genes: Rectum_out_p_ctg_gfa_seq_fa_len_circular_1582658_1584088
Subsystem: 1,2-dichloroethane degradation

1. Acetaldehyde:NADP+ oxidoreductase, EC 1.2.1.5
   H2O + NADP + Acetaldehyde => 2 H+ + Acetate + NADPH  (cytosol)
   Genes: Rectum_out_p_ctg_gfa_seq_fa_len_circular_1582658_1584088
2. 6-Oxohexanoate:NADP oxidoreductase, EC 1.2.1.63
   H2O + NADP + 6-Oxohexanoate <=> 2 H+ + NADPH + Adipate  (cytosol)
   Genes: Rectum_out_p_ctg_gfa_seq_fa_len_circular_1582658_1584088
Subsystem: L-carnitine degradation III

1. Succinate-semialdehyde:NAD+ oxidoreductase, EC 1.2.1.24
   H2O + NAD + 4-Oxobutanoate => 2 H+ + NADH + Succinate  (cytosol)
   Genes: Rectum_out_p_ctg_gfa_seq_fa_len_circular_1582658_1584088
Subsystem: 4-aminobutanoate degradation I

1. Succinate-semialdehyde:NAD+ oxidoreductase, EC 1.2.1.24
   H2O + NAD + 4-Oxobutanoate => 2 H+ + NADH + Succinate  (cytosol)
   Genes: Rectum_out_p_ctg_gfa_seq_fa_len_circular_1582658_1584088
Subsystem: N-methylpyrrolidone degradation

1. Succinate-semialdehyde:NADP+ oxidoreductase, EC 1.2.1.79
   H2O + NADP + 4-Oxobutanoate => 2 H+ + NADPH + Succinate  (cytosol)
   Genes: Rectum_out_p_ctg_gfa_seq_fa_len_circular_1582658_1584088
2. 5-carboxymethyl-2-hydroxymuconic-semialdehyde:NAD+ oxidoreductase, EC 1.2.1.60
   H2O + NAD + 5-Carboxymethyl-2-hydroxymuconic semialdehyde <=> 2 H+ + NADH + 5-Carboxymethyl-2-hydroxymuconate  (cytosol)
   Genes: Rectum_out_p_ctg_gfa_seq_fa_len_circular_1582658_1584088
Subsystem: 4-hydroxyphenylacetate degradation

1. Succinate-semialdehyde:NADP+ oxidoreductase, EC 1.2.1.79
   H2O + NADP + 4-Oxobutanoate => 2 H+ + NADPH + Succinate  (cytosol)
   Genes: Rectum_out_p_ctg_gfa_seq_fa_len_circular_1582658_1584088
Subsystem: TCA cycle IV (2-oxoglutarate decarboxylase)

1. Succinate-semialdehyde:NADP+ oxidoreductase, EC 1.2.1.79
   H2O + NADP + 4-Oxobutanoate => 2 H+ + NADPH + Succinate  (cytosol)
   Genes: Rectum_out_p_ctg_gfa_seq_fa_len_circular_1582658_1584088
Subsystem: nicotine degradation I (pyridine pathway)

1. Succinate-semialdehyde:NADP+ oxidoreductase, EC 1.2.1.79
   H2O + NADP + 4-Oxobutanoate => 2 H+ + NADPH + Succinate  (cytosol)
   Genes: Rectum_out_p_ctg_gfa_seq_fa_len_circular_1582658_1584088
Subsystem: 4-aminobutanoate degradation II

1. Succinate-semialdehyde:NADP+ oxidoreductase, EC 1.2.1.79
   H2O + NADP + 4-Oxobutanoate => 2 H+ + NADPH + Succinate  (cytosol)
   Genes: Rectum_out_p_ctg_gfa_seq_fa_len_circular_1582658_1584088
Subsystem: nicotine degradation II (pyrrolidine pathway)

1. Formate:tetrahydrofolate ligase (ADP-forming), EC 6.3.4.3
   ATP + Formate + Tetrahydrofolate => Phosphate + ADP + 10-Formyltetrahydrofolate  (cytosol)
   Genes: Rectum_out_p_ctg_gfa_seq_fa_len_circular_387712_389361
Subsystem: reductive acetyl coenzyme A pathway I (homoacetogenic bacteria)

1. Formate:tetrahydrofolate ligase (ADP-forming), EC 6.3.4.3
   ATP + Formate + Tetrahydrofolate => Phosphate + ADP + 10-Formyltetrahydrofolate  (cytosol)
   Genes: Rectum_out_p_ctg_gfa_seq_fa_len_circular_387712_389361
Subsystem: formate assimilation into 5,10-methylenetetrahydrofolate

1. Formate:tetrahydrofolate ligase (ADP-forming), EC 6.3.4.3
   ATP + Formate + Tetrahydrofolate => Phosphate + ADP + 10-Formyltetrahydrofolate  (cytosol)
   Genes: Rectum_out_p_ctg_gfa_seq_fa_len_circular_387712_389361
Subsystem: folate polyglutamylation

1. Formate:tetrahydrofolate ligase (ADP-forming), EC 6.3.4.3
   ATP + Formate + Tetrahydrofolate => Phosphate + ADP + 10-Formyltetrahydrofolate  (cytosol)
   Genes: Rectum_out_p_ctg_gfa_seq_fa_len_circular_387712_389361
Subsystem: folate transformations I

1. Formate:tetrahydrofolate ligase (ADP-forming), EC 6.3.4.3
   ATP + Formate + Tetrahydrofolate => Phosphate + ADP + 10-Formyltetrahydrofolate  (cytosol)
   Genes: Rectum_out_p_ctg_gfa_seq_fa_len_circular_387712_389361
Subsystem: LWP-GS

1. Glycerol:NAD+ oxidoreductase, EC 1.1.1.1
   NAD + Glycerol <=> H+ + NADH + D-Glyceraldehyde  (cytosol)
   Genes: Rectum_out_p_ctg_gfa_seq_fa_len_circular_1580311_1581453
2. Glycerol:NADP+ oxidoreductase, EC 1.1.1.2
   NADP + Glycerol <=> H+ + NADPH + D-Glyceraldehyde  (cytosol)
Subsystem: methylglyoxal degradation III

1. 2-deoxy-D-ribose-5-phosphate acetaldehyde-lyase (D-glyceraldehyde-3-phosphate-forming), EC 4.1.2.4
   deoxyribose-5-phosphate <=> Acetaldehyde + Glyceraldehyde3-phosphate  (cytosol)
   Genes: Rectum_out_p_ctg_gfa_seq_fa_len_circular_1544513_1545148
Subsystem: 2-deoxy-D-ribose degradation I

1. D-tagatose 1,6-bisphosphate D-glyceraldehyde-3-phosphate-lyase (glycerone-phosphate-forming), EC 4.1.2.40
   D-Tagatose 1,6-biphosphate <=> Glyceraldehyde3-phosphate + Glycerone-phosphate  (cytosol)
   Genes: Rectum_out_p_ctg_gfa_seq_fa_len_circular_1331467_1332318
Subsystem: galactitol degradation

1. D-tagatose 1,6-bisphosphate D-glyceraldehyde-3-phosphate-lyase (glycerone-phosphate-forming), EC 4.1.2.40
   D-Tagatose 1,6-biphosphate <=> Glyceraldehyde3-phosphate + Glycerone-phosphate  (cytosol)
   Genes: Rectum_out_p_ctg_gfa_seq_fa_len_circular_1331467_1332318
Subsystem: lactose and galactose degradation I

1. D-tagatose 1,6-bisphosphate D-glyceraldehyde-3-phosphate-lyase (glycerone-phosphate-forming), EC 4.1.2.40
   D-Tagatose 1,6-biphosphate <=> Glyceraldehyde3-phosphate + Glycerone-phosphate  (cytosol)
   Genes: Rectum_out_p_ctg_gfa_seq_fa_len_circular_1331467_1332318
Subsystem: N-acetyl-D-galactosamine degradation

1. D-tagatose 1,6-bisphosphate D-glyceraldehyde-3-phosphate-lyase (glycerone-phosphate-forming), EC 4.1.2.40
   D-Tagatose 1,6-biphosphate <=> Glyceraldehyde3-phosphate + Glycerone-phosphate  (cytosol)
   Genes: Rectum_out_p_ctg_gfa_seq_fa_len_circular_1331467_1332318
Subsystem: D-galactosamine and N-acetyl-D-galactosamine degradation

1. D-tagatose 1,6-bisphosphate D-glyceraldehyde-3-phosphate-lyase (glycerone-phosphate-forming), EC 4.1.2.40
   D-Tagatose 1,6-biphosphate <=> Glyceraldehyde3-phosphate + Glycerone-phosphate  (cytosol)
   Genes: Rectum_out_p_ctg_gfa_seq_fa_len_circular_1331467_1332318
Subsystem: D-tagatose degradation

1. Uridine ribohydrolase, EC 3.2.2.3
   H2O + Uridine <=> Uracil + D-Ribose  (cytosol)
   Genes: Rectum_out_p_ctg_gfa_seq_fa_len_circular_734859_733138
2. Uridine ribohydrolase, EC 3.2.2.3
   H2O + Uridine <=> Uracil + beta-D-Ribofuranose  (cytosol)
   Genes: Rectum_out_p_ctg_gfa_seq_fa_len_circular_734859_733138
Subsystem: pyrimidine ribonucleosides salvage II

1. Uridine ribohydrolase, EC 3.2.2.3
   H2O + Uridine <=> Uracil + D-Ribose  (cytosol)
   Genes: Rectum_out_p_ctg_gfa_seq_fa_len_circular_734859_733138
2. Uridine ribohydrolase, EC 3.2.2.3
   H2O + Uridine <=> Uracil + beta-D-Ribofuranose  (cytosol)
   Genes: Rectum_out_p_ctg_gfa_seq_fa_len_circular_734859_733138
Subsystem: pyrimidine ribonucleosides salvage III

1. Butanoate:CoA ligase (AMP-forming), EC 6.2.1.2, 6.2.1.3
   ATP + CoA + Butyrate => PPi + H+ + AMP + Butyryl-CoA  (cytosol)
   Genes: Rectum_out_p_ctg_gfa_seq_fa_len_circular_939942_938296
Subsystem: 4-oxopentanoate degradation

1. proline racemase, EC 5.1.1.4
   L-Proline <=> D-Proline  (cytosol)
   Genes: Rectum_out_p_ctg_gfa_seq_fa_len_circular_708079_707123
Subsystem: L-proline degradation II (reductive Stickland reaction)

1. 4-hydroxybenzaldehyde:NAD+ oxidoreductase, EC 1.2.1.28
   H2O + NAD + p-Hydroxybenzaldehyde <=> 2 H+ + NADH + 4-Hydroxybenzoate  (cytosol)
   Genes: Rectum_out_p_ctg_gfa_seq_fa_len_circular_1582649_1584064
2. 3-hydroxybenzaldehyde:NAD+ oxidoreductase, EC 1.2.1.28
   H2O + NAD + 3-Hydroxybenzaldehyde <=> 2 H+ + NADH + 3-Hydroxybenzoate  (cytosol)
   Genes: Rectum_out_p_ctg_gfa_seq_fa_len_circular_1582649_1584064
Subsystem: 4-hydroxymandelate degradation

1. glycolaldehyde:NAD+ oxidoreductase, EC 1.2.1.21
   H2O + NAD + Glycolaldehyde <=> 2 H+ + NADH + Glycolate  (cytosol)
   Genes: Rectum_out_p_ctg_gfa_seq_fa_len_circular_1582658_1584088
2. (S)-lactaldehyde:NAD+ oxidoreductase, EC 1.2.1.21
   H2O + NAD + L-Lactaldehyde => 2 H+ + NADH + L-Lactate  (cytosol)
   Genes: Rectum_out_p_ctg_gfa_seq_fa_len_circular_1582658_1584088
Subsystem: D-arabinose degradation I

1. Carbamoyl-phosphate:L-ornithine carbamoyltransferase, EC 2.1.3.3
   Carbamoylphosphate + Ornithine => Phosphate + H+ + Citrulline  (cytosol)
   Genes: Rectum_out_p_ctg_gfa_seq_fa_len_circular_125161_126144
Subsystem: L-arginine biosynthesis II (acetyl cycle)

1. Carbamoyl-phosphate:L-ornithine carbamoyltransferase, EC 2.1.3.3
   Carbamoylphosphate + Ornithine => Phosphate + H+ + Citrulline  (cytosol)
   Genes: Rectum_out_p_ctg_gfa_seq_fa_len_circular_125161_126144
Subsystem: L-citrulline degradation

1. Carbamoyl-phosphate:L-ornithine carbamoyltransferase, EC 2.1.3.3
   Carbamoylphosphate + Ornithine => Phosphate + H+ + Citrulline  (cytosol)
   Genes: Rectum_out_p_ctg_gfa_seq_fa_len_circular_125161_126144
Subsystem: urea cycle

1. Carbamoyl-phosphate:L-ornithine carbamoyltransferase, EC 2.1.3.3
   Carbamoylphosphate + Ornithine => Phosphate + H+ + Citrulline  (cytosol)
   Genes: Rectum_out_p_ctg_gfa_seq_fa_len_circular_125161_126144
Subsystem: L-arginine biosynthesis IV (archaebacteria)

1. L-Threonine:NAD+ oxidoreductase, EC 1.1.1.103
   NAD + L-Threonine => H+ + NADH + L-2-Amino-acetoacetate  (cytosol)
   Genes: Rectum_out_p_ctg_gfa_seq_fa_len_circular_1580311_1581453
Subsystem: aminopropanol phosphate biosynthesis II

1. L-Threonine:NAD+ oxidoreductase, EC 1.1.1.103
   NAD + L-Threonine => H+ + NADH + L-2-Amino-acetoacetate  (cytosol)
   Genes: Rectum_out_p_ctg_gfa_seq_fa_len_circular_1580311_1581453
Subsystem: L-threonine degradation III (to methylglyoxal)

1. L-Threonine:NAD+ oxidoreductase, EC 1.1.1.103
   NAD + L-Threonine => H+ + NADH + L-2-Amino-acetoacetate  (cytosol)
   Genes: Rectum_out_p_ctg_gfa_seq_fa_len_circular_1580311_1581453
Subsystem: L-threonine degradation II

1. UDP-L-arabinose 4-epimerase, EC 5.1.3.5
   UDP-L-arabinose <=> UDP-xylose  (cytosol)
   Genes: Rectum_out_p_ctg_gfa_seq_fa_len_circular_471947_470955
Subsystem: UDP-beta-L-arabinose biosynthesis I (from UDP-alpha-D-xylose)

1. 2-Phospho-D-glycerate 2,3-phosphomutase, EC 5.4.2.12
   2-Phospho-D-glycerate <=> 3-Phosphoglycerate  (cytosol)
   Genes: Rectum_out_p_ctg_gfa_seq_fa_len_circular_269796_271289
Subsystem: photorespiration II

1. 2-Deoxy-5-keto-D-gluconic acid 6-phosphate Dihydroxyacetone phosphate-lyase, EC 4.1.2.29
   DKHP <=> Glycerone-phosphate + 3-Oxopropanoate  (cytosol)
   Genes: Rectum_out_p_ctg_gfa_seq_fa_len_circular_1331473_1332318
Subsystem: myo-inositol degradation I

1. Nicotinate D-ribonucleotide:diphosphate phosphoribosyltransferase, EC 6.3.4.21, 2.4.2.11
   PRPP + Niacin => PPi + Nicotinate ribonucleotide  (cytosol)
   Genes: Rectum_out_p_ctg_gfa_seq_fa_len_circular_274822_276195
2. nicotinic acid mononucleotide pyrophosphorylase, EC 6.3.4.21, 2.4.2.11
   H2O + ATP + PRPP + Niacin => PPi + Phosphate + H+ + ADP + Nicotinate ribonucleotide  (cytosol)
   Genes: Rectum_out_p_ctg_gfa_seq_fa_len_circular_274822_276195
Subsystem: NAD salvage pathway I (PNC VI cycle)

1. D-Mannose 6-phosphate 1,6-phosphomutase, EC 5.4.2.8, 2.7.5.7
   D-mannose-6-phosphate <=> D-Mannose1-phosphate  (cytosol)
   Genes: Rectum_out_p_ctg_gfa_seq_fa_len_circular_1077247_1075910
Subsystem: GDP-mannose biosynthesis

1. D-Mannose 6-phosphate 1,6-phosphomutase, EC 5.4.2.8, 2.7.5.7
   D-mannose-6-phosphate <=> D-Mannose1-phosphate  (cytosol)
   Genes: Rectum_out_p_ctg_gfa_seq_fa_len_circular_1077247_1075910
Subsystem: beta-(1,4)-mannan degradation

1. D-Mannose 6-phosphate 1,6-phosphomutase, EC 5.4.2.8, 2.7.5.7
   D-mannose-6-phosphate <=> D-Mannose1-phosphate  (cytosol)
   Genes: Rectum_out_p_ctg_gfa_seq_fa_len_circular_1077247_1075910
Subsystem: beta-1,4-D-mannosyl-N-acetyl-D-glucosamine degradation

1. D-erythrose 4-phosphate:NAD+ oxidoreductase, EC 1.2.1.72
   H2O + NAD + D-Erythrose4-phosphate <=> 2 H+ + NADH + 4-Phosphoerythronate  (cytosol)
   Genes: Rectum_out_p_ctg_gfa_seq_fa_len_circular_1115335_1114343
Subsystem: pyridoxal 5'-phosphate biosynthesis I

1. Uridine:phosphate alpha-D-ribosyltransferase, EC 2.4.2.2, 2.4.2.3
   Phosphate + Uridine <=> Ribose 1-phosphate + Uracil  (cytosol)
   Genes: Rectum_out_p_ctg_gfa_seq_fa_len_circular_133876_135048
2. 5-fluorouridine:phosphate alpha-D-ribosyltransferase, EC 2.4.2.2, 2.4.2.3
   Ribose 1-phosphate + 5-FU <=> Phosphate + 5-Fluorouridine  (cytosol)
   Genes: Rectum_out_p_ctg_gfa_seq_fa_len_circular_133876_135048
Subsystem: pyrimidine ribonucleosides degradation

1. 5,10-Methylenetetrahydrofolate:dUMP C-methyltransferase, EC 2.1.1.45
   5-10-Methylenetetrahydrofolate + dUMP => dTMP + Dihydrofolate  (cytosol)
   Genes: Rectum_out_p_ctg_gfa_seq_fa_len_circular_740862_739966
2. TMDSf, EC 2.1.1.45
   5-10-Methylenetetrahydrofolate + dUMP + FMNH2 <=> H+ + Tetrahydrofolate + dTMP + FMN  (cytosol)
   Genes: Rectum_out_p_ctg_gfa_seq_fa_len_circular_740862_739966
Subsystem: N10-formyl-tetrahydrofolate biosynthesis

1. 5,10-Methylenetetrahydrofolate:dUMP C-methyltransferase, EC 2.1.1.45
   5-10-Methylenetetrahydrofolate + dUMP => dTMP + Dihydrofolate  (cytosol)
   Genes: Rectum_out_p_ctg_gfa_seq_fa_len_circular_740862_739966
2. TMDSf, EC 2.1.1.45
   5-10-Methylenetetrahydrofolate + dUMP + FMNH2 <=> H+ + Tetrahydrofolate + dTMP + FMN  (cytosol)
   Genes: Rectum_out_p_ctg_gfa_seq_fa_len_circular_740862_739966
Subsystem: pyrimidine deoxyribonucleosides salvage

1. Acetoin:NAD+ oxidoreductase, EC 1.1.1.304
   NAD + ACTN <=> H+ + NADH + DTYL  (cytosol)
   Genes: Rectum_out_p_ctg_gfa_seq_fa_len_circular_1357318_1358100
Subsystem: pyruvate fermentation to (S)-acetoin

1. Propane-1,3-diol:NAD+ 1-oxidoreductase, EC 1.1.1.1
   H+ + NADH + Propanal <=> NAD + Optal  (cytosol)
   Genes: Rectum_out_p_ctg_gfa_seq_fa_len_circular_1580311_1581453
2. propane-1,3-diol:NAD+ 1-oxidoreductase, EC 1.1.1.202
   NAD + 1,3-Propanediol <=> H+ + NADH + 3-Hydroxypropanal  (cytosol)
   Genes: Rectum_out_p_ctg_gfa_seq_fa_len_circular_1580311_1581453
Subsystem: glycerol degradation III

1. glutarate-semialdehyde:NAD+ oxidoreductase, EC 1.2.1.20
   H2O + NAD + 5-Oxopentanoate <=> 2 H+ + NADH + Glutarate  (cytosol)
   Genes: Rectum_out_p_ctg_gfa_seq_fa_len_circular_1582658_1584088
Subsystem: L-lysine degradation IV

1. Phenylacetaldehyde:NAD+ oxidoreductase, EC 1.2.1.39
   H2O + NAD + alpha-Tolualdehyde <=> H+ + NADH + PACT  (cytosol)
   Genes: Rectum_out_p_ctg_gfa_seq_fa_len_circular_1582658_1584088
Subsystem: phenylethylamine degradation I

1. Phenylacetaldehyde:NAD+ oxidoreductase, EC 1.2.1.39
   H2O + NAD + alpha-Tolualdehyde <=> H+ + NADH + PACT  (cytosol)
   Genes: Rectum_out_p_ctg_gfa_seq_fa_len_circular_1582658_1584088
Subsystem: L-phenylalanine degradation II (anaerobic)